Model Exported from COBRA Toolbox (hongzhonglu/yeast_GEM_multi_omics_analysis), a genome-scale metabolic model of Saccharomyces cerevisiae S288C: subsystems with one or two reactions

Biotin metabolism
1. 8-amino-7-oxononanoate synthase
   H+ + L-alanine + pimeloyl-CoA -> 8-amino-7-oxononanoate + CO2 + CoA  (cytoplasm)
   Note: model.S(601,77) curated (PR #222)

Carnitine metabolism
1. carnitine O-acetyltransferase
   (R)-carnitine + acetyl-CoA -> CoA + O-acetylcarnitine  (cytoplasm)
   Genes: CAT2
2. carnitine O-acetyltransferase
   CoA + O-acetylcarnitine -> (R)-carnitine + acetyl-CoA  (cytoplasm)
   Genes: CAT2

Glycosylphosphatidylinositol (gpi)-anchor biosynthesis
1. GPI-anchor assembly, step 2
   6-(N-acetyl-alpha-D-glucosaminyl)-1-phosphatidyl-1D-myo-inositol + H2O <-> 6-(alpha-D-glucosaminyl)-1-phosphatidyl-1D-myo-inositol + acetate + H+  (cytoplasm)
   Genes: GPI12
   Note: alternative MetaNetX ID MNXR95258 (PR #220) | KEGG ID curated (PR #220)
2. GPI-anchor assembly, step 6
   6-O-[alpha-D-mannosyl-(1->4)-alpha-D-glucosaminyl]-O-acyl-1-phosphatidyl-1D-myo-inositol + phosphatidylethanolamine backbone <-> 6-O-{2-O-[(2-aminoethyl)phosphoryl]-alpha-D-mannosyl-(1->4)-alpha-D-glucosaminyl}-O-acyl-1-phosphatidyl-1D-myo-inositol  (cytoplasm)
   Genes: MCD4

Superoxide metabolism
1. superoxide:superoxide oxidoreductase
   2 H+ + 2 superoxide -> hydrogen peroxide + oxygen  (cytoplasm)
   Genes: SOD2
   Note: added after new annotation (PR #142) | rxnDirection curated (PR #227)
2. superoxide:superoxide oxidoreductase
   2 H+ + 2 superoxide -> hydrogen peroxide + oxygen  (cytoplasm)
   Genes: SOD1
   Note: added after new annotation (PR #142) | rxnDirection curated (PR #227)

DNA repair
1. 8-oxo-dGTP diphosphohydrolase
   H2O + 8-oxo-dGTP -> diphosphate + H+ + 8-oxo-dGMP  (cytoplasm)
   Genes: PCD1
   Note: added after new annotation (PR #142) | model.S(608,3642) curated (PR #222) | rxnDirection curated (PR #227)

Lipoic acid metabolism
1. octanoyl-[acp]:protein N6-octanoyltransferase
   octanoyl-ACP + Apoprotein <-> ACP1 + Protein N6-(octanoyl)lysine  (cytoplasm)
   Genes: LIP2
   Note: added after new annotation (PR #142)
2. lipoyl-[acp]:protein N6-lipoyltransferase
   Apoprotein + Lipoyl-[acp] <-> ACP1 + Protein N6-(lipoyl)lysine  (cytoplasm)
   Genes: LIP2
   Note: added after new annotation (PR #142)

Ascorbate and aldarate metabolism
1. D-Glucuronolactone:NAD+ oxidoreductase
   2 H2O + NAD + D-Glucuronolactone -> 3 H+ + NADH + D-Glucarate  (cytoplasm)
   Genes: HFD1
   Note: added after new annotation (PR #142) | rxnDirection curated (PR #227)
2. 4-Trimethylammoniobutanal:NAD+ 1-oxidoreductase; 4-Trimethylammoniobutanal:NAD+ oxidoreductase
   H2O + NAD + 4-Trimethylammoniobutanal <-> 2 H+ + NADH + 4-Trimethylammoniobutanoate  (cytoplasm)
   Genes: HFD1
   Note: added after new annotation (PR #142) | model.S(601,3658) curated (PR #222)

Insect hormone biosynthesis
1. farnesal:NAD+ oxidoreductase
   H2O + NAD + 2-trans,6-trans-Farnesal <-> 2 H+ + NADH + Farnesoic acid  (cytoplasm)
   Genes: HFD1
   Note: added after new annotation (PR #142) | model.S(601,3668) curated (PR #222)

Taurine and hypotaurine metabolism
1. alkaline phosphatase
   H2O + cysteamine S-phosphate -> phosphate + cysteamine  (cytoplasm)
2. Cysteamine:oxygen oxidoreductase
   oxygen + cysteamine -> H+ + hypotaurine  (cytoplasm)